# Phosphatidylcholine Biosynthesis PC(18:1(9Z)/18:3(6Z,9Z,12Z)) (SMP0063844, PW064852)

Organism: Arabidopsis thaliana
Category: Metabolite Pathway / Metabolic

## Summary
Phosphatidylcholines (PC) are a class of phospholipids that incorporate a phosphocholine headgroup into a diacylglycerol backbone. They are the most abundant phospholipid in eukaryotic cell membranes and has both structural and signalling roles. In eukaryotes, there exist two phosphatidylcholine biosynthesis pathways: the Kennedy pathway and the methylation pathway. The Kennedy pathway begins with the direct phosphorylation of free choline into phosphocholine followed by conversion into CDP-choline and subsequently phosphatidylcholine. It is the major synthesis route in animals. The methylation pathway involves the 3 successive methylations of phosphoethanolamine to form phosphocholine which is then funnelled into the Kennedy pathway to make phosphatidylcholine. In plants, phosphatidylcholine biosynthesis is implemented using a mix between the two pathways. An alternative of the methylation pathway uses phosphatidylethanolamine as a starting compound, but no enzyme has been found in Arabidopsis to catalyze the first methylation to form phosphatidyl-N-methylethanolamine. Many enzymes involved in this pathway are localized to the cell membrane but are not drawn as such for clarity. Instead, they are indicated with a dark green colour and appear to be free floating in the cytosol. The first reaction of the Kennedy pathway involves the membrane-localized enzyme choline/ethanolamine kinase catalyzing the conversion of choline into phosphocholine. Second, choline-phosphate cytidylyltransferase catalyzes the conversion of phosphocholine to CDP-choline. Last, choline/ethanolaminephosphotransferase, localized to the cell membrane, catalyzes phosphatidylcholine biosynthesis from CDP-choline. It requires either magnesium or manganese ions as cofactors. Note that phosphatidylcholine can be converted to either phosphocholine by a non-specific phospholipase or converted to choline by phospholipase D. Phosphocholine can also be converted to choline via phosphoethanolamine/phosphocholine phosphatase. The methylation pathway begins with serine decarboxylase catalyzing the biosynthesis of ethanolamine from serine. It requires pyridoxal 5'-phosphate as a cofactor. Next, choline/ethanolamine kinase, localized to the cell membrane, catalyzes the conversion of ethanolamine to phosphoethanolamine. Phosphoethanolamine N-methyltransferase (PEAMT), located in the cytosol, then catalyzes three sequential N-methylation steps to convert phosphoethanolamine to phosphocholine. PEAMT uses S-adenosyl-L-methionine as a methyl donor. Phosphocholine then enters the Kennedy pathway. Alternatively, in a subpathway parallel to the Kennedy pathway, phosphoethanolamine can be converted into phosphatidylethanolamine. Phosphatidylethanolamine is also synthesized from phosphatidylserine in the endoplasmic reticulum by phosphatidylserine decarboxylase. Note that phosphatidylethanolamine can be converted to either phosphoethanolamine by a non-specific phospholipase or converted to ethanolamine by phospholipase D. The two methylated intermediates N-methylethanolamine phosphate and N-dimethylethanolamine phosphate can also undergo reactions parallel to the Kennedy pathway to form the methylated intermediates of phosphatidylethanolamine (otherwise catalyzed by phosphatidyl-N-methylethanolamine N-methyltransferase, localized to the endoplasmic reticulum membrane, to form phosphatidylcholine).

## Proteins
choline-phosphate cytidylyltransferase 1 (CCT1, Q9ZV56); choline/ethanolamine kinase (CK1, Q9M9H6); serine decarboxylase (EMB1075, Q9MA74); phosphoethanolamine/phosphocholine phosphatase (PEPC1, Q9FZ62); phosphoethanolamine N-methyltransferase 1 (XPL1, Q9FR44); phospholipase D alpha (PLDALPHA1, Q38882); phosphatidyl-N-methylethanolamine N-methyltransferase (PLMT, Q9SAH5); phosphatidylserine decarboxylase proenzyme 3 (PSD3, A4GNA8); non-specific phospholipase C4 (NPC4, Q9SRQ7); choline/ethanolaminephosphotransferase 1 (AAPT1, O82567); ethanolamine-phosphate cytidylyltransferase (PECT1, Q9ZVI9)

## Metabolites
Adenosine diphosphate; Adenosine triphosphate; CDP-Choline; CDP-Ethanolamine; CDP-N-dimethylethanolamine; CDP-N-methylethanolamine; Carbon dioxide; Choline; Cytidine monophosphate; Cytidine triphosphate; DG(18:1(9Z)/18:3(6Z,9Z,12Z)/0:0); Ethanolamine; Hydrogen Ion; L-Serine; N-dimethylethanolamine phosphate; N-methylethanolamine phosphate; O-Phosphoethanolamine; PA(18:1(9Z)/18:3(6Z,9Z,12Z)); PC(18:1(9Z)/18:3(6Z,9Z,12Z)); PE(18:1(9Z)/18:3(6Z,9Z,12Z)); PE-NMe(18:1(9Z)/18:3(6Z,9Z,12Z)); PE-NMe2(18:1(9Z)/18:3(6Z,9Z,12Z)); PS(18:1(9Z)/18:3(6Z,9Z,12Z)); Phosphorylcholine; Pyrophosphate; S-Adenosylhomocysteine; S-Adenosylmethionine; Water

## Steps
1. Hydrogen Ion + L-Serine => Ethanolamine + Carbon dioxide; catalysed by serine decarboxylase (EMB1075); EC 4.1.1.-
2. Ethanolamine + Adenosine triphosphate => Adenosine diphosphate + Hydrogen Ion + O-Phosphoethanolamine; catalysed by choline/ethanolamine kinase (CK1); EC 2.7.1.82
3. O-Phosphoethanolamine + S-Adenosylmethionine => S-Adenosylhomocysteine + Hydrogen Ion + N-methylethanolamine phosphate; catalysed by phosphoethanolamine N-methyltransferase 1 (XPL1); EC 2.1.1.103
4. N-methylethanolamine phosphate + S-Adenosylmethionine => S-Adenosylhomocysteine + Hydrogen Ion + N-dimethylethanolamine phosphate; catalysed by phosphoethanolamine N-methyltransferase 1 (XPL1); EC 2.1.1.103
5. N-dimethylethanolamine phosphate + S-Adenosylmethionine => S-Adenosylhomocysteine + Hydrogen Ion + Phosphorylcholine; catalysed by phosphoethanolamine N-methyltransferase 1 (XPL1)
6. Water + Phosphorylcholine => Choline + Pyrophosphate; catalysed by phosphoethanolamine/phosphocholine phosphatase (PEPC1); EC 3.1.3.75
7. Choline + Adenosine triphosphate => Adenosine diphosphate + Phosphorylcholine; catalysed by choline/ethanolamine kinase (CK1)
8. Cytidine triphosphate + Phosphorylcholine => CDP-Choline + Pyrophosphate; catalysed by choline-phosphate cytidylyltransferase 1 (CCT1); EC 2.7.7.15
9. Cytidine triphosphate + Hydrogen Ion + N-dimethylethanolamine phosphate => CDP-N-dimethylethanolamine + Pyrophosphate; catalysed by choline-phosphate cytidylyltransferase 1 (CCT1); EC 2.7.7.-
10. Cytidine triphosphate + Hydrogen Ion + N-methylethanolamine phosphate => CDP-N-methylethanolamine + Pyrophosphate; catalysed by choline-phosphate cytidylyltransferase 1 (CCT1); EC 2.7.7.57
11. Cytidine triphosphate + O-Phosphoethanolamine => CDP-Ethanolamine + Pyrophosphate; catalysed by ethanolamine-phosphate cytidylyltransferase (PECT1); EC 2.7.7.14
12. PS(18:1(9Z)/18:3(6Z,9Z,12Z)) => Carbon dioxide + PE(18:1(9Z)/18:3(6Z,9Z,12Z)); catalysed by phosphatidylserine decarboxylase proenzyme 3 (PSD3)
13. Transport: PE(18:1(9Z)/18:3(6Z,9Z,12Z)) [Endoplasmic Reticulum] => PE(18:1(9Z)/18:3(6Z,9Z,12Z)) [Cytoplasm]
14. Water + PE(18:1(9Z)/18:3(6Z,9Z,12Z)) => O-Phosphoethanolamine + DG(18:1(9Z)/18:3(6Z,9Z,12Z)/0:0); catalysed by non-specific phospholipase C4 (NPC4)
15. CDP-Ethanolamine + DG(18:1(9Z)/18:3(6Z,9Z,12Z)/0:0) => Cytidine monophosphate + PE(18:1(9Z)/18:3(6Z,9Z,12Z)); catalysed by choline/ethanolaminephosphotransferase 1 (AAPT1)
16. Water + PE(18:1(9Z)/18:3(6Z,9Z,12Z)) => Ethanolamine + PA(18:1(9Z)/18:3(6Z,9Z,12Z)); catalysed by phospholipase D alpha (PLDALPHA1)
17. CDP-N-dimethylethanolamine + DG(18:1(9Z)/18:3(6Z,9Z,12Z)/0:0) => Cytidine monophosphate + Hydrogen Ion + PE-NMe2(18:1(9Z)/18:3(6Z,9Z,12Z)); catalysed by choline/ethanolaminephosphotransferase 1 (AAPT1); EC 2.7.8.-
18. Transport: PE-NMe2(18:1(9Z)/18:3(6Z,9Z,12Z)) [Cytoplasm] => PE-NMe2(18:1(9Z)/18:3(6Z,9Z,12Z)) [Endoplasmic Reticulum]
19. S-Adenosylmethionine + PE-NMe2(18:1(9Z)/18:3(6Z,9Z,12Z)) => S-Adenosylhomocysteine + PC(18:1(9Z)/18:3(6Z,9Z,12Z)); catalysed by phosphatidyl-N-methylethanolamine N-methyltransferase (PLMT)
20. Transport: PC(18:1(9Z)/18:3(6Z,9Z,12Z)) [Endoplasmic Reticulum] => PC(18:1(9Z)/18:3(6Z,9Z,12Z)) [Cytoplasm]
21. Water + PC(18:1(9Z)/18:3(6Z,9Z,12Z)) => DG(18:1(9Z)/18:3(6Z,9Z,12Z)/0:0) + Phosphorylcholine; catalysed by non-specific phospholipase C4 (NPC4)
22. CDP-Choline + DG(18:1(9Z)/18:3(6Z,9Z,12Z)/0:0) => Cytidine monophosphate + PC(18:1(9Z)/18:3(6Z,9Z,12Z)) + Hydrogen Ion; catalysed by choline/ethanolaminephosphotransferase 1 (AAPT1); EC 2.7.8.2
23. Water + PC(18:1(9Z)/18:3(6Z,9Z,12Z)) => Hydrogen Ion + Choline + PA(18:1(9Z)/18:3(6Z,9Z,12Z)); catalysed by phospholipase D alpha (PLDALPHA1)
24. CDP-N-methylethanolamine + DG(18:1(9Z)/18:3(6Z,9Z,12Z)/0:0) => Cytidine monophosphate + Hydrogen Ion + PE-NMe(18:1(9Z)/18:3(6Z,9Z,12Z)); catalysed by choline/ethanolaminephosphotransferase 1 (AAPT1); EC 2.7.8.-
25. Transport: PE-NMe(18:1(9Z)/18:3(6Z,9Z,12Z)) [Cytoplasm] => PE-NMe(18:1(9Z)/18:3(6Z,9Z,12Z)) [Endoplasmic Reticulum]
26. PE-NMe(18:1(9Z)/18:3(6Z,9Z,12Z)) + S-Adenosylmethionine => S-Adenosylhomocysteine + PE-NMe2(18:1(9Z)/18:3(6Z,9Z,12Z)); catalysed by phosphatidyl-N-methylethanolamine N-methyltransferase (PLMT)

## References
PMID 25966764, PMID 22024570, PMID 22791820, PMID 17189343, PMID 22303259, PMID 15147879, PMID 11461929, PMID 23995083